Pyruvate metabolism in Francisella tularensis subsp. tularensis str. SCHU S4 substr. NR-28534
Subsystem of 1341656.4 (emmamglass/PATHGENN), a genome-scale metabolic model of Francisella tularensis subsp. tularensis str. SCHU S4 substr. NR-28534. It holds 9 reactions and 14 genes.
The model file names no subsystems; reactions are grouped by the subsystem or pathway that their identifiers have in BiGG, VMH, KEGG or MetaCyc, so a group may be only a fragment of its pathway.
Identifiers like ftq:RO31_0585 are KEGG genes, often of other species, which seem to stand in for this genome's matching genes.

reaction | equation | compartment | EC | gene rule | PMID
L-Lactate Dehydrogenase (Ferricytochrome) | 2 Cytochrome c3+ + L-Lactate <-> 2 Cytochrome c2+ + Pyruvate + 2 H+ | cytosol | 1.1.2.3 | ftq:RO31_0585 or ftw:FTW_1032 or ftu:FTT_0303c | -
Ppdk | ATP + Phosphate + Pyruvate -> PPi + AMP + Phosphoenolpyruvate + 2 H+ | cytosol | 2.7.9.1 | ftq:RO31_0286 or ftq:RO31_0285 | -
NTP:pyruvate O2-phosphotransferase | NTP + Pyruvate <-> NDP + Phosphoenolpyruvate + H+ | cytosol | 2.7.1.40 | ftu:FTT_1366c | -
'malic' enzyme | NAD + L-Malate <-> NADH + CO2 + Pyruvate | cytosol | 1.1.1.38, 1.1.1.39 | ftu:FTT_0917 or cyi:CBM981_0512 | -
ATP:acetate adenylyltransferase | ATP + Acetate -> Acetyl adenylate + PPi | cytosol | 6.2.1.1 | ftq:RO31_0870 or ftn:FTN_0730 | -
Acetyl Adenylate:Coa Acetyltransferase | CoA + Acetyl adenylate <-> AMP + Acetyl-CoA + H+ | cytosol | 6.2.1.1 | ftq:RO31_0870 or ftn:FTN_0730 | -
(R)-S-Lactoylglutathione methylglyoxal-lyase (isomerizing) | (R)-S-Lactoylglutathione <-> GSH + 2-Oxopropanal | cytosol | 4.4.1.5 | ftu:FTT_1212c | -
Glyoxalase Ii | H2O + (R)-S-Lactoylglutathione <-> GSH + H+ + D-Lactate | cytosol | 3.1.2.6 | srg:XF24_00487 or ftu:FTT_1405c | -
(R)-Lactate Hydro-Lyase | 2-Oxopropanal + H2O -> H+ + D-Lactate | cytosol | 4.2.1.130 | amyc:CU254_23335 | -

Genes: ftq:RO31_0585, ftw:FTW_1032, ftu:FTT_0303c, ftq:RO31_0870, ftn:FTN_0730, ftq:RO31_0286, ftq:RO31_0285, amyc:CU254_23335, ftu:FTT_0917, cyi:CBM981_0512, ftu:FTT_1212c, srg:XF24_00487, ftu:FTT_1405c, ftu:FTT_1366c